Reactions with no subsystem in Hahella chejuensis KCTC 2396 (part 2 of 2)
Subsystem of KBase model GCF_000012985.1, a genome-scale metabolic model of Hahella chejuensis KCTC 2396. It holds 221 reactions and 226 genes.

reaction | equation | compartment | EC | gene rule | PMID
6-methyl-octanoyl-ACP:malonyl-[acyl-carrier-protein] C-acyltransferase (decarboxylating) | Malonyl-acyl-carrierprotein- + 6-methyl-octanoyl-ACP => CO2 + ACP + 8-methyl-3-oxo-decanoyl-ACP | cytosol | 2.3.1.0 | HCH_RS11985 | -
8-methyl-3-oxo-decanoyl-ACP:NADP+ oxidoreductase | NADPH + H+ + 8-methyl-3-oxo-decanoyl-ACP <=> NADP + 8-methyl-3-hydroxy-decanoyl-ACP | cytosol | 1.1.1.0 | HCH_RS15005 and HCH_RS22445 and HCH_RS09745 and HCH_RS23080 and HCH_RS00585 | -
8-methyl-3-hydroxy-decanoyl-ACP hydro-lyase | 8-methyl-3-hydroxy-decanoyl-ACP => H2O + 8-methyl-trans-dec-2-enoyl-ACP | cytosol | 4.2.1.0 | - | -
8-methyl-trans-dec-2-enoyl-ACP:NAD+ oxidoreductase (A-specific) | NADH + H+ + 8-methyl-trans-dec-2-enoyl-ACP => NAD + 8-methyl-decanoyl-ACP | cytosol | 1.3.1.0 | HCH_RS11395 | -
8-methyl-decanoyl-ACP:malonyl-[acyl-carrier-protein] C-acyltransferase (decarboxylating) | Malonyl-acyl-carrierprotein- + 8-methyl-decanoyl-ACP => CO2 + ACP + 10-methyl-3-oxo-dodecanoyl-ACP | cytosol | 2.3.1.0 | HCH_RS11985 | -
10-methyl-3-oxo-dodecanoyl-ACP:NADP+ oxidoreductase | NADPH + H+ + 10-methyl-3-oxo-dodecanoyl-ACP <=> NADP + 10-methyl-3-hydroxy-dodecanoyl-ACP | cytosol | 1.1.1.0 | HCH_RS15005 and HCH_RS22445 and HCH_RS09745 and HCH_RS23080 and HCH_RS00585 | -
10-methyl-3-hydroxy-dodecanoyl-ACP hydro-lyase | 10-methyl-3-hydroxy-dodecanoyl-ACP => H2O + 10-methyl-trans-dodec-2-enoyl-ACP | cytosol | 4.2.1.0 | - | -
10-methyl-trans-dodec-2-enoyl-ACP:NAD+ oxidoreductase (A-specific) | NADH + H+ + 10-methyl-trans-dodec-2-enoyl-ACP => NAD + 10-methyl-dodecanoyl-ACP | cytosol | 1.3.1.0 | HCH_RS11395 | -
10-methyl-dodecanoyl-ACP:malonyl-[acyl-carrier-protein] C-acyltransferase (decarboxylating) | Malonyl-acyl-carrierprotein- + 10-methyl-dodecanoyl-ACP => CO2 + ACP + 12-methyl-3-oxo-tetra-decanoyl-ACP | cytosol | 2.3.1.0 | HCH_RS11985 | -
12-methyl-3-oxo-tetra-decanoyl-ACP:NADP+ oxidoreductase | NADPH + H+ + 12-methyl-3-oxo-tetra-decanoyl-ACP <=> NADP + 12-methyl-3-hydroxy-tetra-decanoyl-ACP | cytosol | 1.1.1.0 | HCH_RS15005 and HCH_RS22445 and HCH_RS09745 and HCH_RS23080 and HCH_RS00585 | -
12-methyl-3-hydroxy-tetra-decanoyl-ACP hydro-lyase | 12-methyl-3-hydroxy-tetra-decanoyl-ACP => H2O + 12-methyl-trans-tetra-dec-2-enoyl-ACP | cytosol | 4.2.1.0 | - | -
12-methyl-trans-tetra-dec-2-enoyl-ACP:NAD+ oxidoreductase (A-specific) | NADH + H+ + 12-methyl-trans-tetra-dec-2-enoyl-ACP => NAD + 12-methyl-tetra-decanoyl-ACP | cytosol | 1.3.1.0 | HCH_RS11395 | -
12-methyl-tetra-decanoyl-ACP:malonyl-[acyl-carrier-protein] C-acyltransferase (decarboxylating) | Malonyl-acyl-carrierprotein- + 12-methyl-tetra-decanoyl-ACP => CO2 + ACP + 14-methyl-3-oxo-hexa-decanoyl-ACP | cytosol | 2.3.1.0 | HCH_RS11985 | -
14-methyl-3-oxo-hexa-decanoyl-ACP:NADP+ oxidoreductase | NADPH + H+ + 14-methyl-3-oxo-hexa-decanoyl-ACP <=> NADP + 14-methyl-3-hydroxy-hexa-decanoyl-ACP | cytosol | 1.1.1.0 | HCH_RS15005 and HCH_RS22445 and HCH_RS09745 and HCH_RS23080 and HCH_RS00585 | -
14-methyl-3-hydroxy-hexa-decanoyl-ACP hydro-lyase | 14-methyl-3-hydroxy-hexa-decanoyl-ACP => H2O + 14-methyl-trans-hexa-dec-2-enoyl-ACP | cytosol | 4.2.1.0 | - | -
14-methyl-trans-hexa-dec-2-enoyl-ACP:NAD+ oxidoreductase (A-specific) | NADH + H+ + 14-methyl-trans-hexa-dec-2-enoyl-ACP => NAD + 14-methyl-hexa-decanoyl-ACP | cytosol | 1.3.1.0 | HCH_RS11395 | -
anteisoheptadecanoyl-lipoteichoic acid synthesis (n=24), linked, N-acetylglucosamine substituted | 24 UDP-N-acetylglucosamine + Anteisoheptadecanoyllipoteichoic acid (n=24), linked, unsubstituted <=> 24 UDP + Anteisoheptadecanoyllipoteichoic acid (n=24), linked, N-acetyl-D-glucosamine | cytosol | 2.7.8.- | HCH_RS10895 and HCH_RS10910 | -
citrate hydroxymutase | Citrate <=> Isocitrate | cytosol | 4.2.1.3 | HCH_RS31025 and HCH_RS09770 | -
DNA replication | => DNA replication | cytosol | - | HCH_RS28085 and HCH_RS09095 and HCH_RS26890 and HCH_RS24275 and HCH_RS22390 and HCH_RS03350 and HCH_RS11830 and HCH_RS00010 and HCH_RS25725 and HCH_RS21250 and HCH_RS27820 and HCH_RS12070 and HCH_RS10030 and HCH_RS00005 and HCH_RS21220 and HCH_RS24060 and HCH_RS28285 and HCH_RS21255 and HCH_RS00030 and HCH_RS16940 and HCH_RS08420 and HCH_RS21205 and HCH_RS21320 | -
aminopeptidase | H2O + gly-asp-L <=> Glycine + L-Aspartate | cytosol | 3.4.13.18 | (HCH_RS28355 and HCH_RS13500 and HCH_RS15755 and HCH_RS23595) or HCH_RS08755 or HCH_RS20535 or HCH_RS00995 or HCH_RS30305 or HCH_RS30305 | -
Gly-Phe aminopeptidase | H2O + Gly-Phe <=> Glycine + L-Phenylalanine | cytosol | 3.4.11.2 | (HCH_RS28355 and HCH_RS13500 and HCH_RS15755 and HCH_RS23595) or HCH_RS08755 or HCH_RS20535 or HCH_RS00995 or HCH_RS30305 or HCH_RS30305 | -
aminopeptidase | H2O + L-alanylglycine <=> Glycine + L-Alanine | cytosol | 3.4.13.18 | (HCH_RS28355 and HCH_RS13500 and HCH_RS15755 and HCH_RS23595) or HCH_RS08755 or HCH_RS20535 or HCH_RS00995 or HCH_RS30305 or HCH_RS30305 | -
Gly-Try aminopeptidase | H2O + Gly-Tyr <=> Glycine + L-Tyrosine | cytosol | 3.4.11.2 | (HCH_RS28355 and HCH_RS13500 and HCH_RS15755 and HCH_RS23595) or HCH_RS08755 or HCH_RS20535 or HCH_RS00995 or HCH_RS30305 or HCH_RS30305 | -
aminopeptidase | H2O + Gly-Gln <=> Glycine + L-Glutamine | cytosol | 3.4.13.18 | (HCH_RS28355 and HCH_RS13500 and HCH_RS15755 and HCH_RS23595) or HCH_RS08755 or HCH_RS20535 or HCH_RS00995 or HCH_RS30305 or HCH_RS30305 | -
Gly-Cys aminopeptidase | H2O + Gly-Cys <=> Glycine + L-Cysteine | cytosol | 3.4.11.2 | (HCH_RS28355 and HCH_RS13500 and HCH_RS15755 and HCH_RS23595) or HCH_RS08755 or HCH_RS20535 or HCH_RS00995 or HCH_RS30305 or HCH_RS30305 | -
methionyl aminopeptidase | H2O + gly-glu-L <=> L-Glutamate + Glycine | cytosol | - | (HCH_RS28355 and HCH_RS13500 and HCH_RS15755 and HCH_RS23595) or HCH_RS08755 or HCH_RS20535 or HCH_RS00995 or HCH_RS30305 or HCH_RS30305 | -
10-Formyltetrahydrofolate:L-glutamate ligase (ADP-forming) | ATP + L-Glutamate + 10-Formyltetrahydrofolate => ADP + Phosphate + H+ + 10-Formyl-THF-L-glutamate | cytosol | 6.3.2.12, 6.3.2.17 | HCH_RS11060 | -
methionyl aminopeptidase | H2O + ala-L-glu-L <=> L-Glutamate + L-Alanine | cytosol | - | (HCH_RS28355 and HCH_RS13500 and HCH_RS15755 and HCH_RS23595) or HCH_RS08755 or HCH_RS20535 or HCH_RS00995 or HCH_RS30305 or HCH_RS30305 | -
4-Hydroxy-L-glutamate:2-oxoglutarate aminotransferase | 2-Oxoglutarate + 4-Hydroxy-L-glutamate <=> L-Glutamate + 4-Hydroxy-2-oxoglutarate | cytosol | 2.6.1.23 | HCH_RS14965 and HCH_RS03195 and HCH_RS22335 and HCH_RS12640 | -
gamma-glutamyltranspeptidase family protein | L-Glutamate + H+ + L-3-Cyanoalanine => H2O + CO2 + gamma-Glutamyl-3-aminopropiononitrile | cytosol | 2.3.2.2 | HCH_RS30695 | -
methionyl aminopeptidase | H2O + ala-L-Thr-L <=> L-Alanine + L-Threonine | cytosol | - | (HCH_RS28355 and HCH_RS13500 and HCH_RS15755 and HCH_RS23595) or HCH_RS08755 or HCH_RS20535 or HCH_RS00995 or HCH_RS30305 or HCH_RS30305 | -
aminopeptidase | H2O + Ala-Gln <=> L-Alanine + L-Glutamine | cytosol | 3.4.13.18 | (HCH_RS28355 and HCH_RS13500 and HCH_RS15755 and HCH_RS23595) or HCH_RS08755 or HCH_RS20535 or HCH_RS00995 or HCH_RS30305 or HCH_RS30305 | -
aminopeptidase | H2O + ala-L-asp-L <=> L-Alanine + L-Aspartate | cytosol | 3.4.13.18 | (HCH_RS28355 and HCH_RS23595 and HCH_RS15755 and HCH_RS13500) or HCH_RS08755 or HCH_RS20535 or HCH_RS00995 or HCH_RS30305 or HCH_RS30305 | -
aminopeptidase | H2O + Ala-His <=> L-Alanine + L-Histidine | cytosol | 3.4.13.18 | (HCH_RS28355 and HCH_RS23595 and HCH_RS15755 and HCH_RS13500) or HCH_RS08755 or HCH_RS20535 or HCH_RS00995 or HCH_RS30305 or HCH_RS30305 | -
methionyl aminopeptidase | H2O + H+ + met-L-ala-L <=> L-Alanine + L-Methionine | cytosol | - | (HCH_RS28355 and HCH_RS13500 and HCH_RS15755 and HCH_RS23595) or HCH_RS08755 or HCH_RS20535 or HCH_RS00995 or HCH_RS30305 or HCH_RS30305 | -
aminopeptidase | H2O + Gly-Met <=> Glycine + L-Methionine | cytosol | 3.4.13.18 | (HCH_RS28355 and HCH_RS13500 and HCH_RS15755 and HCH_RS23595) or HCH_RS08755 or HCH_RS20535 or HCH_RS00995 or HCH_RS30305 or HCH_RS30305 | -
Gly-Leu aminopeptidase | H2O + Gly-Leu <=> Glycine + L-Leucine | cytosol | 3.4.11.2 | (HCH_RS28355 and HCH_RS13500 and HCH_RS15755 and HCH_RS23595) or HCH_RS08755 or HCH_RS20535 or HCH_RS00995 or HCH_RS30305 or HCH_RS30305 | -
methionyl aminopeptidase | H2O + gly-asn-L <=> Glycine + L-Asparagine | cytosol | - | (HCH_RS28355 and HCH_RS13500 and HCH_RS15755 and HCH_RS23595) or HCH_RS08755 or HCH_RS20535 or HCH_RS00995 or HCH_RS30305 or HCH_RS30305 | -
L-phenylalanine,tetrahydrobiopterin:oxygen oxidoreductase(4-hydroxylating) | O2 + L-Phenylalanine + Tetrahydrobiopterin => L-Tyrosine + 4a-Hydroxytetrahydrobiopterin | cytosol | 1.14.16.1 | HCH_RS04330 | -
4a-hydroxytetrahydrobiopterin hydro-lyase | 4a-Hydroxytetrahydrobiopterin <=> H2O + Dihydrobiopterin | cytosol | 4.2.1.96 | HCH_RS22405 | -
NAD kinase (dTTP) | NAD + TTP <=> NADP + H+ + dTDP | cytosol | 2.7.1.23 | HCH_RS20560 | -
palmitoyl-lipoteichoic acid synthesis (n=24), linked, N-acetylglucosamine substituted | 24 UDP-N-acetylglucosamine + Palmitoyllipoteichoic acid (n=24), linked, unsubstituted <=> 24 UDP + Palmitoyllipoteichoic acid (n=24), linked, N-acetyl-D-glucosamine | cytosol | 2.7.8.- | HCH_RS10895 and HCH_RS10910 | -
methionyl aminopeptidase | H2O + gly-pro-L => Glycine + L-Proline | cytosol | - | (HCH_RS28355 and HCH_RS13500 and HCH_RS15755 and HCH_RS23595) or HCH_RS08755 or HCH_RS20535 or HCH_RS00995 or HCH_RS30305 or HCH_RS30305 | -
(S)-2-methylbutanoyl-CoA:oxygen 2,3-oxidoreductase | O2 + 2 2-Methylbutyryl-CoA => 2 H2O + 2 Tiglyl-CoA | cytosol | 1.3.99.2 | (HCH_RS19815 and HCH_RS17630 and HCH_RS25960) or (HCH_RS15515 and HCH_RS27095) | -
FACOAL150(anteiso) | ATP + CoA + fa4 => PPi + AMP + fa4coa | cytosol | 6.2.1.3 | HCH_RS27720 and HCH_RS29885 and HCH_RS29830 and HCH_RS20110 and HCH_RS25805 and HCH_RS13375 and HCH_RS11970 and HCH_RS11320 and HCH_RS21930 | -
anteisopentadecanoyl-lipoteichoic acid synthesis (n=24), linked, N-acetylglucosamine substituted | 24 UDP-N-acetylglucosamine + Anteisopentadecanoyllipoteichoic acid (n=24), linked, unsubstituted <=> 24 UDP + Anteisopentadecanoyllipoteichoic acid (n=24), linked, N-acetyl-D-glucosamine | cytosol | 2.7.8.- | HCH_RS10895 and HCH_RS10910 | -
NCAIR synthetase and NCAIR mutase | ATP + H2CO3 + AIR => ADP + Phosphate + H+ + 5'-Phosphoribosyl-4-carboxy-5-aminoimidazole | cytosol | - | HCH_RS20635 and HCH_RS20640 | -
14-methyl-trans-pentadec-2-enoyl-ACP:NAD+ oxidoreductase (A-specific) | NADH + H+ + 14-methyl-trans-pentadec-2-enoyl-ACP => NAD + 14-methyl-pentadecanoyl-ACP | cytosol | 1.3.1.0 | HCH_RS11395 | -
4-amino-5-hydroxymethyl-2-methylpyrimidine synthetase | H2O + AIR <=> 0.5 O2 + Phosphate + H+ + Glycolaldehyde + Toxopyrimidine | cytosol | - | HCH_RS00630 | -
Acetyl-CoA:carbon-dioxide ligase (ADP-forming) | Acetyl-CoA + Carboxybiotin-carboxyl-carrier protein => Malonyl-CoA + Holo-[carboxylase] | cytosol | 6.4.1.2 | HCH_RS11055 and HCH_RS08425 | -
10-methyl-trans-undec-2-enoyl-ACP:NAD+ oxidoreductase (A-specific) | NADH + H+ + 10-methyl-trans-undec-2-enoyl-ACP => NAD + 10-methyl-undecanoyl-ACP | cytosol | 1.3.1.0 | HCH_RS11395 | -
10-methyl-undecanoyl-ACP:malonyl-[acyl-carrier-protein] C-acyltransferase (decarboxylating) | Malonyl-acyl-carrierprotein- + 10-methyl-undecanoyl-ACP => CO2 + ACP + 12-methyl-3-oxo-tridecanoyl-ACP | cytosol | 2.3.1.0 | HCH_RS11985 | -
12-methyl-3-oxo-tridecanoyl-ACP:NADP+ oxidoreductase | NADPH + H+ + 12-methyl-3-oxo-tridecanoyl-ACP <=> NADP + 12-methyl-3-hydroxy-tridecanoyl-ACP | cytosol | 1.1.1.0 | HCH_RS15005 and HCH_RS22445 and HCH_RS09745 and HCH_RS23080 and HCH_RS00585 | -
6-methyl-trans-hept-2-enoyl-ACP:NAD+ oxidoreductase (A-specific) | NADH + H+ + 6-methyl-trans-hept-2-enoyl-ACP => NAD + 6-methyl-heptanoyl-ACP | cytosol | 1.3.1.0 | HCH_RS11395 | -
6-methyl-heptanoyl-ACP:malonyl-[acyl-carrier-protein] C-acyltransferase (decarboxylating) | Malonyl-acyl-carrierprotein- + 6-methyl-heptanoyl-ACP => CO2 + ACP + 8-methyl-3-oxo-nonanoyl-ACP | cytosol | 2.3.1.0 | HCH_RS11985 | -
8-methyl-3-oxo-nonanoyl-ACP:NADP+ oxidoreductase | NADPH + H+ + 8-methyl-3-oxo-nonanoyl-ACP <=> NADP + 8-methyl-3-hydroxy-nonanoyl-ACP | cytosol | 1.1.1.0 | HCH_RS15005 and HCH_RS22445 and HCH_RS09745 and HCH_RS23080 and HCH_RS00585 | -
guanylate kinase (GMP:dATP) | H+ + dATP + GMP <=> GDP + dADP | cytosol | - | HCH_RS28485 | -
RNA transcription | => RNA transcription | cytosol | - | HCH_RS08155 and HCH_RS08035 and HCH_RS05570 and HCH_RS27990 and HCH_RS28290 and HCH_RS27995 and HCH_RS21190 and HCH_RS31980 and HCH_RS27840 and HCH_RS06145 | -
Ferrocytochrome-c:oxygen oxidoreductase | O2 + 4 H+ + 4 Cytochrome c2+ <=> 2 H2O + 4 Cytochrome c3+ | cytosol | 1.7.2.1, 1.9.3.1 | HCH_RS00215 or HCH_RS10370 or HCH_RS00220 or HCH_RS10375 or HCH_RS10380 or HCH_RS10385 or HCH_RS00225 | -
aldehyde dehydrogenase (aminoacetaldehyde, NAD) | H2O + NAD + Aminoacetaldehyde => NADH + Glycine + 2 H+ | cytosol | - | HCH_RS03285 and HCH_RS04570 and HCH_RS08385 and HCH_RS14225 and HCH_RS28505 and HCH_RS28365 | -
aminopeptidase | H2O + Ala-Leu => L-Alanine + L-Leucine | cytosol | 3.4.13.18 | (HCH_RS28355 and HCH_RS23595 and HCH_RS15755 and HCH_RS13500) or HCH_RS08755 or HCH_RS20535 or HCH_RS00995 or HCH_RS30305 or HCH_RS30305 | -
FACOAL170(anteiso) | ATP + CoA + fa12 => PPi + AMP + fa12coa | cytosol | 6.2.1.3 | HCH_RS27720 and HCH_RS29885 and HCH_RS29830 and HCH_RS20110 and HCH_RS25805 and HCH_RS13375 and HCH_RS11970 and HCH_RS11320 and HCH_RS21930 | -
2-octaprenyl-6-methoxyphenol hydroxylase | O2 + 2-Octaprenyl-6-methoxyphenol => H2O + 2-Octaprenyl-6-methoxy-1,4-benzoquinone | cytosol | - | HCH_RS04830 | -
Protein biosynthesis | => Protein biosynthesis | cytosol | - | HCH_RS27850 and HCH_RS28005 and HCH_RS21260 and HCH_RS27980 and HCH_RS26725 and HCH_RS26690 and HCH_RS05590 and HCH_RS28010 and HCH_RS20490 and HCH_RS27865 and HCH_RS27900 and HCH_RS27965 and HCH_RS20480 and HCH_RS28115 and HCH_RS10210 and HCH_RS28000 and HCH_RS27985 and HCH_RS08430 and HCH_RS27875 and HCH_RS23970 and HCH_RS23590 and HCH_RS09795 and HCH_RS24050 and HCH_RS27880 and HCH_RS22105 and HCH_RS20505 and HCH_RS27870 and HCH_RS27945 and HCH_RS23980 and HCH_RS11105 and HCH_RS12620 and HCH_RS27960 and HCH_RS27905 and HCH_RS07745 and HCH_RS27855 and HCH_RS27885 and HCH_RS07740 and HCH_RS05030 and HCH_RS08600 and HCH_RS27930 and HCH_RS08040 and HCH_RS27895 and HCH_RS00095 and HCH_RS26705 and HCH_RS27845 and HCH_RS08740 and HCH_RS19905 and HCH_RS20495 and HCH_RS04605 and HCH_RS27835 and HCH_RS26500 and HCH_RS27935 and HCH_RS28275 and HCH_RS09730 and HCH_RS23975 and HCH_RS08080 and HCH_RS26495 and HCH_RS27925 and HCH_RS20485 and HCH_RS26885 and HCH_RS11555 and HCH_RS26720 and HCH_RS07750 and HCH_RS04600 and HCH_RS00100 and HCH_RS27915 and HCH_RS27955 and HCH_RS27890 and HCH_RS05055 and HCH_RS27940 and HCH_RS08025 and HCH_RS00135 and HCH_RS27950 and HCH_RS23380 and HCH_RS27920 and HCH_RS27910 and HCH_RS09580 | -
Adenosine 3',5'-bisphosphate 3'-phosphohydrolase | H2O + Adenosine 3-5-bisphosphate => Phosphate + AMP | cytosol | 3.1.3.7 | HCH_RS02580 | -
acyl-CoA dehydrogenase (decanoyl-CoA) | NADH + H+ + (2E)-Decenoyl-CoA => NAD + Decanoyl-CoA | cytosol | - | HCH_RS19815 and HCH_RS17630 and HCH_RS25960 | -
teichuronic acid (n=45), unlinked, GalNAc-GlcA repeated | 45 UDPglucuronate + 45 UDP-N-acetyl-D-galactosamine <=> 45 UDP + 45 UMP + teichuronic acid (GlcA + GalNac, 45 repeating unit) | cytosol | - | HCH_RS23675 | -
2-Acetolactate methylmutase | ALCTT <=> 2-Oxo-3-hydroxyisovalerate | cytosol | 5.4.99.3 | HCH_RS26585 | -
3-Oxooctodecanoyl-ACP:malonyl-[acyl-carrier-protein] C-acyltransferase (decarboxylating) | hexadecanoyl-acp + Malonyl-acyl-carrierprotein- => CO2 + ACP + 3-Oxooctodecanoyl-ACP | cytosol | 2.3.1.0 | HCH_RS11985 | -
3-Hydroxyoctodecanoyl-ACP:NADP+ oxidoreductase | NADPH + H+ + 3-Oxooctodecanoyl-ACP <=> NADP + 3-Hydroxyoctodecanoyl-ACP | cytosol | 1.1.1.0 | HCH_RS15005 and HCH_RS22445 and HCH_RS09745 and HCH_RS23080 and HCH_RS00585 | -
isopentadecanoyl-lipoteichoic acid synthesis (n=24), linked, N-acetylglucosamine substituted | 24 UDP-N-acetylglucosamine + Isopentadecanoyllipoteichoic acid (n=24), linked, unsubstituted <=> 24 UDP + Isopentadecanoyllipoteichoic acid (n=24), linked, N-acetyl-D-glucosamine | cytosol | 2.7.8.- | HCH_RS10895 and HCH_RS10910 | -
rxn04132 | H2O + 5-Hydroxyisourate => CO2 + H+ + (R)-Allantoin | cytosol | - | - | -
D-mannose-6-phosphate aldose-ketose-isomerase | D-mannose-6-phosphate <=> D-fructose-6-phosphate | cytosol | 5.3.1.8 | HCH_RS03590 and HCH_RS24410 and HCH_RS19770 and HCH_RS10945 | -
D-glucose-6-phosphate aldose-ketose-isomerase | D-glucose-6-phosphate <=> D-fructose-6-phosphate | cytosol | 5.3.1.9 | HCH_RS28250 | -
ATP:5-dehydro-2-deoxy-D-gluconate 6-phosphotransferase | ATP + DKH <=> ADP + H+ + DKHP | cytosol | - | HCH_RS05225 and HCH_RS25870 | -
isoheptadecanoyl-lipoteichoic acid synthesis (n=24), linked, N-acetylglucosamine substituted | 24 UDP-N-acetylglucosamine + Isoheptadecanoyllipoteichoic acid (n=24), linked, unsubstituted <=> 24 UDP + Isoheptadecanoyllipoteichoic acid (n=24), linked, N-acetyl-D-glucosamine | cytosol | 2.7.8.- | HCH_RS10895 and HCH_RS10910 | -
FACOAL140(ISO) | ATP + CoA + fa1 => PPi + AMP + fa1coa | cytosol | 6.2.1.3 | HCH_RS27720 and HCH_RS29885 and HCH_RS29830 and HCH_RS25805 and HCH_RS20110 and HCH_RS13375 and HCH_RS11970 and HCH_RS11320 and HCH_RS21930 | -
Nitrous-oxide:(acceptor) oxidoreductase (NO-forming) | Quinol + 2 NO <=> H2O + Chinone + Nitrous oxide | cytosol | 1.7.99.7 | HCH_RS03225 | -
Nitrogen:(NAD) oxidoreductase (N2O-forming) | NADH + H+ + Nitrous oxide => H2O + NAD + N2 | cytosol | 1.7.99.6 | HCH_RS15205 | -
4-methyl-trans-pent-2-enoyl-ACP:NAD+ oxidoreductase (A-specific) | NADH + H+ + 4-methyl-trans-pent-2-enoyl-ACP => NAD + 4-methyl-pentanoyl-ACP | cytosol | 1.3.1.0 | HCH_RS11395 | -
4-methyl-pentanoyl-ACP:malonyl-[acyl-carrier-protein] C-acyltransferase (decarboxylating) | Malonyl-acyl-carrierprotein- + 4-methyl-pentanoyl-ACP => CO2 + ACP + 6-methyl-3-oxo-heptanoyl-ACP | cytosol | 2.3.1.0 | HCH_RS11985 | -
6-methyl-3-oxo-heptanoyl-ACP:NADP+ oxidoreductase | NADPH + H+ + 6-methyl-3-oxo-heptanoyl-ACP <=> NADP + 6-methyl-3-hydroxy-heptanoyl-ACP | cytosol | 1.1.1.0 | HCH_RS15005 and HCH_RS22445 and HCH_RS09745 and HCH_RS23080 and HCH_RS00585 | -
12-methyl-trans-tridec-2-enoyl-ACP:NAD+ oxidoreductase (A-specific) | NADH + H+ + 12-methyl-trans-tridec-2-enoyl-ACP => NAD + 12-methyl-tridecanoyl-ACP | cytosol | 1.3.1.0 | HCH_RS11395 | -
12-methyl-tridecanoyl-ACP:malonyl-[acyl-carrier-protein] C-acyltransferase (decarboxylating) | Malonyl-acyl-carrierprotein- + 12-methyl-tridecanoyl-ACP => CO2 + ACP + 14-methyl-3-oxo-pentadecanoyl-ACP | cytosol | 2.3.1.0 | HCH_RS11985 | -
14-methyl-3-oxo-pentadecanoyl-ACP:NADP+ oxidoreductase | NADPH + H+ + 14-methyl-3-oxo-pentadecanoyl-ACP <=> NADP + 14-methyl-3-hydroxy-pentadecanoyl-ACP | cytosol | 1.1.1.0 | HCH_RS15005 and HCH_RS22445 and HCH_RS09745 and HCH_RS23080 and HCH_RS00585 | -
Glycerone phosphate phosphohydrolase (alkaline optimum) | H2O + Glycerone-phosphate => Phosphate + Glycerone | cytosol | 3.1.3.1, 3.1.3.2 | HCH_RS03025 and HCH_RS26120 and HCH_RS00610 | -
glycerol-3-phosphate: acyl-coa acyltransferase (16:0) | H+ + Glycerol-3-phosphate + Palmitoyl-CoA => CoA + 1-hexadecanoyl-sn-glycerol 3-phosphate | cytosol | 2.3.1.15 | HCH_RS22850 or HCH_RS28265 | -
palmitoyl-1-acylglycerol-3-phosphate O-acyltransferase | Palmitoyl-CoA + 1-hexadecanoyl-sn-glycerol 3-phosphate => CoA + 1,2-dihexadecanoyl-sn-glycerol 3-phosphate | cytosol | 2.3.1.51 | HCH_RS07945 and HCH_RS07780 and HCH_RS12445 | -
FACOAL170(ISO) | ATP + CoA + fa11 => PPi + AMP + fa11coa | cytosol | 6.2.1.3 | HCH_RS27720 and HCH_RS29885 and HCH_RS29830 and HCH_RS25805 and HCH_RS20110 and HCH_RS13375 and HCH_RS11970 and HCH_RS11320 and HCH_RS21930 | -
stearoyl-lipoteichoic acid synthesis (n=24), linked, N-acetylglucosamine substituted | 24 UDP-N-acetylglucosamine + Stearoyllipoteichoic acid (n=24), linked, unsubstituted <=> 24 UDP + Stearoyllipoteichoic acid (n=24), linked, N-acetyl-D-glucosamine | cytosol | 2.7.8.- | HCH_RS10895 and HCH_RS10910 | -
FACOAL150(ISO) | ATP + CoA + fa3 => PPi + AMP + fa3coa | cytosol | 6.2.1.3 | HCH_RS27720 and HCH_RS29885 and HCH_RS29830 and HCH_RS25805 and HCH_RS20110 and HCH_RS13375 and HCH_RS11970 and HCH_RS11320 and HCH_RS21930 | -
Dihydrolipoamide:NAD+ oxidoreductase | NAD + Dihydrolipoamide <=> NADH + H+ + Lipoamide | cytosol | 1.8.1.4 | HCH_RS03965 or HCH_RS00700 or HCH_RS21275 | -
isohexadecanoyl-lipoteichoic acid synthesis (n=24), linked, N-acetylglucosamine substituted | 24 UDP-N-acetylglucosamine + Isohexadecanoyllipoteichoic acid (n=24), linked, unsubstituted <=> 24 UDP + Isohexadecanoyllipoteichoic acid (n=24), linked, N-acetyl-D-glucosamine | cytosol | 2.7.8.- | HCH_RS10895 and HCH_RS10910 | -
8-methyl-trans-non-2-enoyl-ACP:NAD+ oxidoreductase (A-specific) | NADH + H+ + 8-methyl-trans-non-2-enoyl-ACP => NAD + 8-methyl-nonanoyl-ACP | cytosol | 1.3.1.0 | HCH_RS11395 | -
8-methyl-nonanoyl-ACP:malonyl-[acyl-carrier-protein] C-acyltransferase (decarboxylating) | Malonyl-acyl-carrierprotein- + 8-methyl-nonanoyl-ACP => CO2 + ACP + 10-methyl-3-oxo-undecanoyl-ACP | cytosol | 2.3.1.0 | HCH_RS11985 | -
10-methyl-3-oxo-undecanoyl-ACP:NADP+ oxidoreductase | NADPH + H+ + 10-methyl-3-oxo-undecanoyl-ACP <=> NADP + 10-methyl-3-hydroxy-undecanoyl-ACP | cytosol | 1.1.1.0 | HCH_RS15005 and HCH_RS22445 and HCH_RS09745 and HCH_RS23080 and HCH_RS00585 | -
acyl-CoA dehydrogenase (dodecanoyl-CoA) | NADH + H+ + (2E)-Dodecenoyl-CoA => NAD + Lauroyl-CoA | cytosol | - | HCH_RS19815 and HCH_RS17630 and HCH_RS25960 | -
rxn04133 | H2O + 5-Hydroxyisourate => CO2 + H+ + Allantoin | cytosol | - | - | -
Allantoin amidohydrolase | H2O + Allantoin <=> Allantoate | cytosol | 3.5.2.5 | HCH_RS04950 | -
Acetamide amidohydrolase | H2O + Acetamide => NH3 + Acetate | cytosol | 3.5.1.4 | HCH_RS10680 | -
myristoyl-lipoteichoic acid synthesis (n=24), linked, N-acetylglucosamine substituted | 24 UDP-N-acetylglucosamine + Myristoyllipoteichoic acid (n=24), linked, unsubstituted <=> 24 UDP + Myristoyllipoteichoic acid (n=24), linked, N-acetyl-D-glucosamine | cytosol | 2.7.8.- | HCH_RS10895 and HCH_RS10910 | -
protein-dithiol:NADP+ oxidoreductase | NADP + Protein dithiol <=> NADPH + H+ + Protein disulfide | cytosol | 1.8.1.8 | HCH_RS10415 | -
trans-Octodec-2-enoyl-ACP:NAD+ oxidoreductase (A-specific) | NADH + H+ + trans-Octodec-2-enoyl-ACP => NAD + Octodecanoyl-ACP | cytosol | 1.3.1.0 | HCH_RS11395 | -
2-Methylpropanoyl-CoA:oxygen 2,3-oxidoreductase | O2 + 2 Isobutyryl-CoA => 2 H2O + 2 Methacrylyl-CoA | cytosol | 1.3.99.2 | HCH_RS15515 and HCH_RS27095 | -
isotetradecanoyl-lipoteichoic acid synthesis (n=24), linked, N-acetylglucosamine substituted | 24 UDP-N-acetylglucosamine + Isotetradecanoyllipoteichoic acid (n=24), linked, unsubstituted <=> 24 UDP + Isotetradecanoyllipoteichoic acid (n=24), linked, N-acetyl-D-glucosamine | cytosol | 2.7.8.- | HCH_RS10895 and HCH_RS10910 | -
menaquinone biosynthesis protein-related | 2-Oxoglutarate + H+ + Isochorismate => CO2 + Pyruvate + SHCHC | cytosol | 2.5.1.64, 4.1.1.71, 4.1.3.- | - | -
2-Acetolactate pyruvate-lyase (carboxylating) | TPP + ALCTT <=> Pyruvate + 2-Hydroxyethyl-ThPP | cytosol | 2.2.1.6 | HCH_RS30950 and HCH_RS26595 and HCH_RS30955 and HCH_RS26590 | -
(S)-2-Aceto-2-hydroxybutanoate pyruvate-lyase (carboxylating) | 2-Oxobutyrate + 2-Hydroxyethyl-ThPP <=> TPP + 2-Aceto-2-hydroxybutanoate | cytosol | 2.2.1.6 | HCH_RS30950 and HCH_RS26595 and HCH_RS30955 and HCH_RS26590 | -
S-Adenosyl-L-methionine hydrolase | H+ + 5-Methylthioadenosine + L-Homoserine => H2O + S-Adenosyl-L-methionine | cytosol | 3.3.1.2 | - | -
Methyltransferase | S-Adenosyl-L-methionine + Tetrahydropteroyltri-L-glutamate => S-Adenosyl-homocysteine + H+ + 5-Methyltetrahydropteroyltri-L-glutamate | cytosol | 2.1.1.- | HCH_RS05270 | -
rxn12008 | Isopentenyldiphosphate + all-trans-Heptaprenyl diphosphate => PPi + H+ + Farnesylfarnesylgeraniol | cytosol | 2.5.1.- | - | -
peptide-methionine:thioredoxin-disulfide S-oxidoreductase | H2O + trdox + Peptide-L-methionine <=> trdrd + Peptide-L-methionine (R)-S-oxide | cytosol | 1.8.4.12 | HCH_RS10485 | -
hydrogen peroxide reductase (thioredoxin) | H2O2 + trdrd => 2 H2O + trdox | cytosol | 1.11.1.- | HCH_RS05900 and HCH_RS29565 and HCH_RS01290 and HCH_RS08415 and HCH_RS16010 | -